One subsystem of KBase model GCF_000008765.1, a genome-scale metabolic model of Clostridium acetobutylicum ATCC 824: 18 reactions and 17 genes.
The model file names no subsystems; reactions are grouped by the subsystem or pathway that their identifiers have in BiGG, VMH, KEGG or MetaCyc, so a group may be only a fragment of its pathway.

1. acetyl-CoA:L-serine O-acetyltransferase, EC 2.3.1.30
   Acetyl-CoA + L-Serine -> CoA + O-Acetyl-L-serine  (cytosol)
   Genes: CA_C0687

2. O3-acetyl-L-serine:hydrogen-sulfide 2-amino-2-carboxyethyltransferase, EC 2.5.1.47, 2.5.1.65
   H2S + O-Acetyl-L-serine -> Acetate + L-Cysteine  (cytosol)
   Genes: CA_C2235

3. O-Acetyl-L-homoserine succinate-lyase (adding cysteine), EC 2.5.1.48
   L-Cysteine + O-Acetyl-L-homoserine <-> Acetate + H+ + Cystathionine  (cytosol)
   Genes: CA_C0390

4. L-Cysteine hydrogen-sulfide-lyase (deaminating; pyruvate-forming), EC 4.1.99.1, 4.4.1.1, 4.4.1.28
   H2O + L-Cysteine -> NH3 + Pyruvate + H+ + H2S  (cytosol)
   Genes: CA_C0930 or (CA_C0391 and CA_C2970)

5. O4-succinyl-L-homoserine:hydrogen sulfide S-(3-amino-3-carboxypropyl)transferase, EC 2.5.1.-, 2.5.1.48
   H2S + O-Succinyl-L-homoserine -> Succinate + Homocysteine  (cytosol)
   Genes: CA_C0102 and CA_C2783

6. S-Adenosyl-L-methionine:L-homocysteine S-methyltransferase, EC 2.1.1.10
   S-Adenosyl-L-methionine + Homocysteine <-> S-Adenosyl-homocysteine + L-Methionine + H+  (cytosol)
   Genes: CA_C3348

7. S-Adenosyl-L-homocysteine homocysteinylribohydrolase, EC 3.2.2.9
   H2O + S-Adenosyl-homocysteine <-> Adenine + S-Ribosylhomocysteine  (cytosol)
   Genes: CA_C2117

8. Methylthioadenosine methylthioribohydrolase, EC 3.2.2.16, 3.2.2.9
   H2O + 5-Methylthioadenosine <-> Adenine + 5-Methylthio-D-ribose  (cytosol)
   Genes: CA_C2117

9. ATP:L-methionine S-adenosyltransferase, EC 2.5.1.6
   H2O + ATP + L-Methionine -> Phosphate + PPi + S-Adenosyl-L-methionine + H+  (cytosol)
   Genes: CA_C2856

10. S-Adenosyl-L-methionine:DNA (cytosine-5-)-methyltransferase, EC 2.1.1.37
   S-Adenosyl-L-methionine + DNA cytosine -> S-Adenosyl-homocysteine + H+ + DNA 5-methylcytosine  (cytosol)
   Genes: CA_C0929

11. S-adenosyl-L-methionine carboxy-lyase [(5-deoxy-5-adenosyl)(3-aminopropyl)methylsulfonium-forming], EC 4.1.1.50
   S-Adenosyl-L-methionine + H+ -> CO2 + S-Adenosylmethioninamine  (cytosol)
   Genes: CA_C2601

12. S-Adenosylmethioninamine:putrescine 3-aminopropyltransferase, EC 2.5.1.16
   Putrescine + S-Adenosylmethioninamine -> H+ + 5-Methylthioadenosine + Spermidine  (cytosol)
   Genes: CA_C2602

13. L-methionine:oxidized-thioredoxin S-oxidoreductase, EC 1.8.4.13, 1.8.4.14
   H2O + L-Methionine + trdox <-> L-Methionine S-oxide + trdrd  (cytosol)
   Genes: CA_C0088

14. O-acetyl-L-homoserine acetate-lyase (L-homocysteine forming)
   H2S2O3 + O-Acetyl-L-homoserine + trdrd -> Acetate + H+ + Sulfite + Homocysteine + trdox  (cytosol)
   Genes: CA_C0102 and CA_C2783

15. 5-Methyltetrahydrofolate:L-homocysteine S-methyltransferase, EC 2.1.1.13
   Homocysteine + 5-Methyltetrahydrofolate <-> L-Methionine + Tetrahydrofolate  (cytosol)
   Genes: CA_C0578

16. O-acetyl-L-homoserine:hydrogen sulfide S-(3-amino-3-carboxypropyl)transferase, EC 2.5.1.49, 4.2.99.10
   H2S + O-Acetyl-L-homoserine -> Acetate + Homocysteine  (cytosol)
   Genes: CA_C0102 and CA_C2783

17. Succinyl-CoA:L-homoserine O-succinyltransferase, EC 2.3.1.46
   Succinyl-CoA + L-Homoserine -> CoA + O-Succinyl-L-homoserine  (cytosol)
   Genes: CA_C1825

18. O-Succinyl-L-homoserine succinate-lyase (deaminating; 2-oxobutanoate-forming), EC 2.5.1.48, 4.3.1.-
   H2O + O-Succinyl-L-homoserine -> NH3 + Succinate + H+ + 2-Oxobutyrate  (cytosol)
   Genes: CA_C0390

Subsystem: Cysteine and methionine metabolism